Cysteine and methionine metabolism in Acidiphilium multivorum (strain DSM 11245 / JCM 8867 / AIU301)
Subsystem of Path2Models BMID000000140579, a genome-scale metabolic model of Acidiphilium multivorum (strain DSM 11245 / JCM 8867 / AIU301). It holds 40 reactions and 55 genes.
The model assigns no subsystems; reactions are grouped by the KEGG pathway of their KEGG reaction, so a group may be only a fragment of its pathway. Arrows are two-way because the pipeline did not curate directions.

1. ATP:L-aspartate 4-phosphotransferase, EC 2.7.2.4
   ATP + L-aspartate(1-) ⇌ 4-phosphonato-L-aspartic acid(2-) + ADP  (intracellular)
   Genes: ACMV_08790 or ACMV_33560 or MetaCyc_GI8V_891_MONOMER

2. L-Aspartate-4-semialdehyde:NADP+ oxidoreductase (phosphorylating), EC 1.2.1.11
   H(+) + 4-phosphonato-L-aspartic acid(2-) + NADPH ⇌ L-aspartate 4-semialdehyde + NADP(+) + phosphate  (intracellular)
   Genes: ACMV_17620 or MetaCyc_GI8V_1790_MONOMER

3. L-Homoserine:NAD+ oxidoreductase, EC 1.1.1.3
   H(+) + NADH(2-) + L-aspartate 4-semialdehyde ⇌ L-homoserine zwitterion + NAD(+)  (intracellular)
   Genes: ACMV_13440

4. L-homoserine:NADP+ oxidoreductase, EC 1.1.1.3
   H(+) + L-aspartate 4-semialdehyde + NADPH ⇌ L-homoserine zwitterion + NADP(+)  (intracellular)
   Genes: ACMV_13440 or MetaCyc_GI8V_1365_MONOMER

5. Acetyl-CoA:L-homoserine O-acetyltransferase, EC 2.3.1.31
   CoA + O-acetyl-L-homoserine zwitterion ⇌ acetyl-CoA(4-) + L-homoserine zwitterion  (intracellular)
   Genes: ACMV_05320 or MetaCyc_GI8V_541_MONOMER

6. acetyl-CoA:L-serine O-acetyltransferase, EC 2.3.1.30
   CoA + O-acetyl-L-serine zwitterion ⇌ acetyl-CoA(4-) + L-serine  (intracellular)
   Genes: ACMV_18140 or MetaCyc_GI8V_1843_MONOMER

7. L-Serine hydro-lyase, EC 4.3.1.17
   2-aminoacrylic acid + H2O ⇌ L-serine  (intracellular)
   Genes: ACMV_08910

8. S-methyl-5-thio-D-ribulose-1-phosphate hydro-lyase, EC 4.2.1.109
   H2O + 5-(methylsulfanyl)-2,3-dioxopentyl phosphate(2-) ⇌ S-methyl-5-thio-D-ribulose 1-phosphate(2-)  (intracellular)
   Genes: ACMV_00170 or MetaCyc_GI8V_17_MONOMER

9. 5-Methylthio-5-deoxy-D-ribose-1-phosphate ketol-isomerase, EC 5.3.1.23
   S-methyl-5-thio-alpha-D-ribose 1-phosphate(2-) ⇌ S-methyl-5-thio-D-ribulose 1-phosphate(2-)  (intracellular)
   Genes: ACMV_01860 or MetaCyc_GI8V_190_MONOMER

10. S-methyl-5'-thioadenosine:phosphate S-methyl-5-thio-alpha-D-ribosyl-transferase, EC 2.4.2.28
   adenine + S-methyl-5-thio-alpha-D-ribose 1-phosphate(2-) ⇌ 5'-S-methyl-5'-thioadenosine + phosphate  (intracellular)
   Genes: ACMV_32900 or MetaCyc_GI8V_3346_MONOMER

11. S-adenosylmethioninamine:putrescine 3-aminopropyltransferase, EC 2.5.1.16
   H(+) + spermidine(3+) + 5'-S-methyl-5'-thioadenosine ⇌ putrescine + S-adenosylmethioninaminium  (intracellular)
   Genes: ACMV_24380 or MetaCyc_GI8V_2478_MONOMER

12. S-adenosyl-L-methionine carboxy-lyase [(5-deoxy-5-adenosyl)(3-aminopropyl)methylsulfonium-forming], EC 4.1.1.50
   H(+) + S-adenosyl-L-methionine ⇌ CO(2) + S-adenosylmethioninaminium  (intracellular)
   Genes: ACMV_24390 or MetaCyc_GI8V_2479_MONOMER

13. S-adenosylmethioninamine:spermidine 3-aminopropyltransferase, EC 2.5.1.16, 2.5.1.22
   H(+) + 5'-S-methyl-5'-thioadenosine + spermine(4+) ⇌ spermidine(3+) + S-adenosylmethioninaminium  (intracellular)
   Genes: ACMV_24380 or MetaCyc_GI8V_2478_MONOMER

14. L-cystathionine L-homocysteine-lyase (deaminating; pyruvate-forming), EC 4.4.1.8
   H2O + L-cystathionine dizwitterion ⇌ homocysteine zwitterion + NH4(+) + pyruvate  (intracellular)
   Genes: ACMV_25180 or MetaCyc_GI8V_2558_MONOMER

15. O4-succinyl-L-homoserine:hydrogen sulfide S-(3-amino-3-carboxypropyl)transferase, EC 2.5.1.-, 2.5.1.48, 4.2.99.9
   O-succinyl-L-homoserinate(1-) + hydrogen sulfide ⇌ homocysteine zwitterion + succinate(2-)  (intracellular)
   Genes: ACMV_34480 or MetaCyc_GI8V_3504_MONOMER

16. 5-Methyltetrahydrofolate:L-homocysteine S-methyltransferase, EC 2.1.1.13, 2.1.1.14
   L-methionine zwitterion + (6S)-5,6,7,8-tetrahydrofolate ⇌ homocysteine zwitterion + 5-methyltetrahydrofolate(2-)  (intracellular)
   Genes: ACMV_17440 or ACMV_24530 or MetaCyc_GI8V_1772_MONOMER

17. 5-Methyltetrahydropteroyltri-L-glutamate:L-homocysteine S-methyltransferase, EC 2.1.1.14
   homocysteine zwitterion + 5-methyltetrahydropteroyltri-L-glutamate(4-) ⇌ tetrahydropteroyltri-L-glutamate(4-) + L-methionine zwitterion  (intracellular)
   Genes: ACMV_24530 or ACMV_17440 or MetaCyc_GI8V_2493_MONOMER

18. ATP:L-methionine S-adenosyltransferase, EC 2.5.1.6
   H2O + ATP + L-methionine zwitterion ⇌ diphosphate(3-) + S-adenosyl-L-methionine + phosphate  (intracellular)
   Genes: ACMV_08370 or MetaCyc_GI8V_847_MONOMER

19. S-Adenosyl-L-methionine:L-homocysteine S-methyltransferase, EC 2.1.1.-, 2.1.1.10
   H(+) + S-adenosyl-L-homocysteine + L-methionine zwitterion ⇌ homocysteine zwitterion + S-adenosyl-L-methionine  (intracellular)
   Genes: ACMV_17440 or ACMV_24530

20. S-Adenosyl-L-methionine:DNA (cytosine-5-)-methyltransferase, EC 2.1.1.37
   H(+) + a DNA 5-methylcytosine + S-adenosyl-L-homocysteine ⇌ DNA-Cytosines + S-adenosyl-L-methionine  (intracellular)
   Genes: MetaCyc_GI8V_1152_MONOMER

21. S-Adenosyl-L-homocysteine hydrolase, EC 3.3.1.1
   S-adenosyl-L-homocysteine + H2O ⇌ homocysteine zwitterion + adenosine  (intracellular)
   Genes: ACMV_12690 or MetaCyc_GI8V_1289_MONOMER

22. O-acetyl-L-homoserine:hydrogen sulfide S-(3-amino-3-carboxypropyl)transferase, EC 2.5.1.49, 4.2.99.10, 4.2.99.8
   O-acetyl-L-homoserine zwitterion + hydrogen sulfide ⇌ homocysteine zwitterion + acetate  (intracellular)
   Genes: ACMV_23490 or MetaCyc_GI8V_2388_MONOMER

23. O3-acetyl-L-serine:hydrogen-sulfide 2-amino-2-carboxyethyltransferase, EC 2.5.1.47, 2.5.1.49, 2.5.1.65, 4.2.99.8
   acetate + L-cysteine zwitterion ⇌ O-acetyl-L-serine zwitterion + hydrogen sulfide  (intracellular)
   Genes: ACMV_15350 or ACMV_26190 or ACMV_28850 or MetaCyc_GI8V_1556_MONOMER or MetaCyc_GI8V_2661_MONOMER or MetaCyc_GI8V_2935_MONOMER

24. O3-Acetyl-L-serine acetate-lyase (adding hydrogen sulfide), EC 2.5.1.47, 2.5.1.48
   H(+) + S-sulfo-L-cysteine + acetate ⇌ trioxidosulfanidosulfate(1-) + O-acetyl-L-serine zwitterion  (intracellular)
   Genes: MetaCyc_GI8V_1556_MONOMER or MetaCyc_GI8V_2661_MONOMER or MetaCyc_GI8V_2935_MONOMER

25. 3-Mercaptopyruvate:cyanide sulfurtransferase, EC 2.8.1.2
   pyruvate + trioxidosulfanidosulfate(1-) ⇌ 3-mercaptopyruvate + HSO(3)(-)  (intracellular)
   Genes: ACMV_03770 or ACMV_05750 or ACMV_25170

26. L-cysteine:2-oxoglutarate aminotransferase, EC 2.6.1.1
   2-oxoglutarate + L-cysteine zwitterion ⇌ 3-mercaptopyruvate + glutamate(1-)  (intracellular)
   Genes: ACMV_01280 or ACMV_11320

27. L-Cysteine:2-oxoglutarate aminotransferase, EC 2.6.1.1, 2.6.1.3
   2-oxoglutarate + L-cysteine zwitterion ⇌ 3-mercaptopyruvate + L-glutamate  (intracellular)
   Genes: ACMV_01280 or ACMV_11320

28. L-cysteate:2-oxoglutarate aminotransferase, EC 2.6.1.1
   2-oxoglutarate + L-cysteate(1-) ⇌ 3-sulfonatopyruvate(2-) + L-glutamate  (intracellular)
   Genes: ACMV_01280 or ACMV_11320 or MetaCyc_GI8V_132_MONOMER or MetaCyc_GI8V_1148_MONOMER

29. 3-sulfino-L-alanine:2-oxoglutarate aminotransferase, EC 2.6.1.-, 2.6.1.1
   2-oxoglutarate + 3-sulfino-L-alanine ⇌ 3-sulfinyl-pyruvate + L-glutamate  (intracellular)
   Genes: ACMV_01280 or ACMV_11320

30. O-acetyl-L-homoserine acetate-lyase (L-homocysteine forming), EC 2.5.1.49
   H(+) + thioredoxin + trioxidosulfanidosulfate(1-) + O-acetyl-L-homoserine zwitterion ⇌ homocysteine zwitterion + thioredoxin disulfide + acetate + HSO(3)(-)  (intracellular)
   Genes: ACMV_23490

31. Trimethylaminoacetate:L-homosysteine S-methyltransferase, EC 2.1.1.5
   homocysteine zwitterion + betaine ⇌ N,N-dimethylglycine zwitterion + L-methionine zwitterion  (intracellular)
   Genes: ACMV_17440 or ACMV_24530

32. L-methionine methanethiol-lyase (deaminating;2-oxobutanoate-forming), EC 4.4.1.11
   H2O + L-methionine zwitterion ⇌ NH4(+) + 2-oxobutanoate + methanethiol  (intracellular)
   Genes: ACMV_23140 or MetaCyc_GI8V_2353_MONOMER

33. L-Cystine L-Cysteine-lyase (deaminating), EC 4.4.1.1, 4.4.1.8
   H2O + L-cystine zwitterion ⇌ NH4(+) + pyruvate + 3-disulfanyl-L-alanine zwitterion  (intracellular)
   Genes: ACMV_25180

34. L-Cysteine hydrogen-sulfide-lyase (deaminating; pyruvate-forming), EC 4.1.99.1, 4.4.1.1, 4.4.1.8
   H2O + L-cysteine zwitterion ⇌ H(+) + NH4(+) + pyruvate + hydrogen sulfide  (intracellular)
   Genes: ACMV_25180

35. S-(5-deoxy-D-ribos-5-yl)-L-homocysteine homocysteine-lyase [(4S)-4,5-dihydroxypentan-2,3-dione-forming], EC 4.4.1.21
   homocysteine zwitterion + (S)-4,5-dihydroxypentane-2,3-dione ⇌ S-(5-deoxy-D-ribos-5-yl)-L-homocysteine zwitterion  (intracellular)

36. S-Adenosyl-L-homocysteine homocysteinylribohydrolase, EC 3.2.2.9
   adenine + S-(5-deoxy-D-ribos-5-yl)-L-homocysteine zwitterion ⇌ S-adenosyl-L-homocysteine + H2O  (intracellular)

37. O-Succinyl-L-homoserine succinate-lyase (adding cysteine), EC 2.5.1.48, 4.2.99.9
   H(+) + succinate(2-) + L-cystathionine dizwitterion ⇌ L-cysteine zwitterion + O-succinyl-L-homoserinate(1-)  (intracellular)
   Genes: MetaCyc_GI8V_2558_MONOMER

38. 2-hydroxy-5-(methylthio)-3-oxopent-1-enyl phosphate phosphohydrolase, EC 3.1.3.77, 3.1.3.87
   H2O + 5-(methylsulfanyl)-2,3-dioxopentyl phosphate(2-) ⇌ H(+) + 1,2-dihydroxy-3-keto-5-methylthiopentene + phosphate  (intracellular)
   Genes: ACMV_00190 or MetaCyc_GI8V_19_MONOMER

39. 1,2-dihydroxy-5-(methylthio)pent-1-en-3-one:oxygen oxidoreductase (formate-forming), EC 1.13.11.54
   H(+) + 4-methylthio-2-oxobutanoate + formate ⇌ dioxygen + 1,2-dihydroxy-3-keto-5-methylthiopentene  (intracellular)
   Genes: ACMV_00180

40. 1,2-dihydroxy-5-(methylthio)pent-1-en-3-one:oxygen oxidoreductase (formate- and CO-forming), EC 1.13.11.53
   H(+) + dioxygen + 1,2-dihydroxy-3-keto-5-methylthiopentene ⇌ H(+) + 3-(methylthio)propionate + carbon monoxide(1+) + formate  (intracellular)
   Genes: ACMV_00180

Genes: ACMV_08790, ACMV_33560, MetaCyc_GI8V_891_MONOMER, ACMV_17620, MetaCyc_GI8V_1790_MONOMER, ACMV_13440, MetaCyc_GI8V_1365_MONOMER, ACMV_34480, MetaCyc_GI8V_3504_MONOMER, ACMV_00180, ACMV_00170, MetaCyc_GI8V_17_MONOMER, ACMV_01860, MetaCyc_GI8V_190_MONOMER, ACMV_32900, MetaCyc_GI8V_3346_MONOMER, ACMV_24380, MetaCyc_GI8V_2478_MONOMER, ACMV_24390, MetaCyc_GI8V_2479_MONOMER, ACMV_17440, ACMV_24530, MetaCyc_GI8V_1772_MONOMER, ACMV_25180, MetaCyc_GI8V_2558_MONOMER, MetaCyc_GI8V_2493_MONOMER, ACMV_08370, MetaCyc_GI8V_847_MONOMER, ACMV_12690, MetaCyc_GI8V_1289_MONOMER, ACMV_23140, MetaCyc_GI8V_2353_MONOMER, ACMV_00190, MetaCyc_GI8V_19_MONOMER, ACMV_15350, ACMV_26190, ACMV_28850, MetaCyc_GI8V_1556_MONOMER, MetaCyc_GI8V_2661_MONOMER, MetaCyc_GI8V_2935_MONOMER, ACMV_18140, MetaCyc_GI8V_1843_MONOMER, ACMV_08910, ACMV_01280, ACMV_11320, MetaCyc_GI8V_132_MONOMER, MetaCyc_GI8V_1148_MONOMER, ACMV_03770, ACMV_05750, ACMV_25170, ACMV_05320, MetaCyc_GI8V_541_MONOMER, ACMV_23490, MetaCyc_GI8V_2388_MONOMER, MetaCyc_GI8V_1152_MONOMER